1,6-Anhydro-N-acetylmuramic Acid Recycling (SMP0678639)

Organism: Bacteroides caccae
Category: Metabolite Pathway / Metabolic
Propagated by homology from SMP0002076

Description:
Most bacteria, including Escherichia coli, are composed of murein which protects and stabilizes the cell wall. Over half of the murein is broken down by Escherichia coli and recycled for the next generation. The main muropeptide is GlcNAc-anhydro-N-acetylmuramic acid (anhMurNAc)-l-Ala-γ-d-Glu-meso-Dap-d-Ala which enters the cytoplasm by AmpG protein. The peptide is then released from the muropeptide. 1,6-Anhydro-N-acetylmuramic acid (anhMurNAc) is recycled by its conversion to N-acetylglucosamine-phosphate (GlcNAc-P). The sugar is phosphorylated by anhydro-N-acetylmuramic acid kinase (AnmK) to produce MurNAc-P. Etherase cleaves MurNAc-P to produce N-acetyl-D-glucosamine 6-phosphate. The product can undergo further degradation or be recycled into peptidoglycan monomers. The pathway's final product is a peptidoglycan biosynthesis precursor, UDP-N-acetyl-α-D-muramate. The enzyme muropeptide ligase (mpl), attaches the recovered Ala-Glu-DAP tripeptide to the precursor UDP-N-acetyl-α-D-muramate to return to the peptide to the peptidoglycan biosynthetic pathway to synthesize the cell wall.